Path2Models BMID000000142112: Toluene degradation
Organism: Geitlerinema sp. PCC 7407
2 reactions and 3 genes.
The model assigns no subsystems; reactions are grouped by the KEGG pathway of their KEGG reaction, so a group may be only a fragment of its pathway. Arrows are two-way because the pipeline did not curate directions.

1. dienelactone hydrolase (MNXR58015_i), EC 3.1.1.45
   H2O + 3-Chloro-2-methyldienelactone <=> H(+) + 3-chloro-2-methyl-maleylacetate  (intracellular)
   Genes: GEI7407_0035 or GEI7407_0300 or GEI7407_2723

2. dienelactone hydrolase (MNXR10797_i), EC 3.1.1.-, 3.1.1.45
   H2O + 2-chloro-5-methyl-dienelactone <=> H(+) + 2-chloro-5-methyl-maleylacetate  (intracellular)
   Genes: GEI7407_0035 or GEI7407_0300 or GEI7407_2723